Lactobacillus farciminis KCTC 3681 = DSM 20184 (Tjmoutinho/Lactobacillus): Citrate cycle (TCA cycle)
Organism: Companilactobacillus farciminis KCTC 3681 = DSM 20184
3 reactions and 2 genes.
The model file names no subsystems; reactions are grouped by the subsystem or pathway that their identifiers have in BiGG, VMH, KEGG or MetaCyc, so a group may be only a fragment of its pathway.

1. (S)-malate hydro-lyase (fumarate-forming), EC 4.2.1.2
   L-Malate <-> H2O + Fumarate  (cytosol)
   Genes: 936140_._5_._peg_._969

2. 3-Carboxy-1-hydroxypropyl-ThPP:lipoamde, EC 1.2.4.2
   Lipoamide + 3-Carboxy-1-hydroxypropyl-ThPP <-> TPP + S-Succinyldihydrolipoamide  (cytosol)
   Genes: 936140_._5_._peg_._452

3. 2-Oxoglutarate:Thiamin diphosphate 2-oxidoreductase(decarboxylating, EC 1.2.4.2
   2-Oxoglutarate + TPP + H+ -> CO2 + 3-Carboxy-1-hydroxypropyl-ThPP  (cytosol)
   Genes: 936140_._5_._peg_._452